Path2Models BMID000000141067: Pyruvate metabolism
Organism: Actinoplanes missouriensis (strain ATCC 14538 / DSM 43046 / CBS 188.64 / JCM 3121 / NCIMB 12654 / NBRC 102363 / 431)
35 reactions and 62 genes.
The model assigns no subsystems; reactions are grouped by the KEGG pathway of their KEGG reaction, so a group may be only a fragment of its pathway. Arrows are two-way because the pipeline did not curate directions.

1. Acetyl-CoA:acetyl-CoA C-acetyltransferase (MNXR341_i), EC 2.3.1.16, 2.3.1.9
   CoA + acetoacetyl-CoA(4-) <-> 2 acetyl-CoA(4-)  (intracellular)
   Genes: AMIS_19320 or AMIS_19400 or AMIS_21660 or AMIS_31070 or AMIS_42110 or AMIS_56270 or AMIS_60610 or AMIS_71680 or AMIS_7750

2. acetyl-CoA:enzyme N6-(dihydrolipoyl)lysine S-acetyltransferase (MNXR15075_i), EC 2.3.1.12
   dihydrolipoylprotein + acetyl-CoA(4-) <-> CoA + [Dihydrolipoyllysine-residue acetyltransferase] S-acetyldihydrolipoyllysine  (intracellular)
   Genes: AMIS_33690 or AMIS_760 or AMIS_13170 or AMIS_13890 or AMIS_25770 or AMIS_33700 or AMIS_33710 or AMIS_43120 or AMIS_74540 or AMIS_770 or AMIS_780

3. R03270 (MNXR59470_i), EC 1.2.4.1
   H(+) + [Dihydrolipoyllysine-residue acetyltransferase] S-acetyldihydrolipoyllysine + Thiamine diphosphate <-> 2-Hydroxyethyl-ThPP + Enzyme N6-(lipoyl)lysine  (intracellular)
   Genes: AMIS_13170 or AMIS_33700 or AMIS_33710 or AMIS_43120 or AMIS_770 or AMIS_780 or AMIS_13890 or AMIS_25770 or AMIS_33690 or AMIS_74540 or AMIS_760

4. pyruvate:thiamin diphosphate acetaldehydetransferase (decarboxylating) (MNXR59103_i), EC 1.2.4.1, 2.2.1.6, 4.1.1.1
   H(+) + H(+) + pyruvate + Thiamine diphosphate <-> CO(2) + 2-Hydroxyethyl-ThPP  (intracellular)
   Genes: AMIS_13170 or AMIS_33700 or AMIS_33710 or AMIS_43120 or AMIS_770 or AMIS_780 or AMIS_71210 or AMIS_71220 or AMIS_71480 or AMIS_13890 or AMIS_25770 or AMIS_33690 or AMIS_74540 or AMIS_760

5. GTP:oxaloacetate carboxy-lyase (adding GTP;phosphoenolpyruvate-forming) (MNXR55831_i), EC 4.1.1.32
   H(+) + oxaloacetate + GTP <-> CO(2) + GDP(2-) + phosphoenolpyruvate  (intracellular)
   Genes: AMIS_74370 or AMIS_7460

6. ITP:oxaloacetate carboxy-lyase (adding ITP; phosphoenolpyruvate-forming) (MNXR57656_i), EC 4.1.1.32, 4.1.1.49
   H(+) + CO(2) + phosphoenolpyruvate + IDP <-> ITP(3-) + oxaloacetate  (intracellular)
   Genes: AMIS_74370 or AMIS_7460

7. (S)-malate:NAD+ oxidoreductase (MNXR3464_i), EC 1.1.1.299, 1.1.1.37, 1.1.1.38
   H(+) + NADH(2-) + oxaloacetate <-> NAD(+) + (S)-malate  (intracellular)
   Genes: AMIS_33680

8. (S)-malate hydro-lyase (fumarate-forming) (MNXR2338_i), EC 4.2.1.2
   H2O + fumarate(2-) <-> (S)-malate  (intracellular)
   Genes: AMIS_77360 or AMIS_77390

9. (S)-malate:NAD+ oxidoreductase (decarboxylating) (MNXR3470_i), EC 1.1.1.38, 1.1.1.39, 1.1.1.40, 4.1.1.3
   NAD(+) + (S)-malate <-> NADH(2-) + CO(2) + pyruvate  (intracellular)
   Genes: AMIS_68960 or AMIS_72840

10. phosphate:oxaloacetate carboxy-lyase (adding phosphate;phosphoenolpyruvate-forming) (MNXR4381_i), EC 4.1.1.31
   H(+) + oxaloacetate + phosphate <-> CO(2) + H2O + phosphoenolpyruvate  (intracellular)
   Genes: AMIS_7460 or AMIS_74370

11. pyruvate:ubiquinone oxidoreductase (MNXR35807_i), EC 1.2.5.1
   H2O + pyruvate + Ubiquinone <-> CO(2) + acetate + Ubiquinol  (intracellular)
   Genes: AMIS_67690

12. ATP:acetate phosphotransferase (MNXR390_i), EC 2.7.2.1, 2.7.2.15
   acetyl phosphate(2-) + ADP <-> acetate + ATP  (intracellular)
   Genes: AMIS_72810

13. ATP:acetate adenylyltransferase (MNXR56306_i), EC 6.2.1.1
   H(+) + acetate + ATP <-> diphosphate(3-) + acetyl AMP  (intracellular)
   Genes: AMIS_25560 or AMIS_3110

14. acetyl adenylate:CoA acetyltransferase (MNXR56276_i), EC 6.2.1.1
   H(+) + AMP + acetyl-CoA(4-) <-> CoA + acetyl AMP  (intracellular)
   Genes: AMIS_25560 or AMIS_3110

15. ATP:pyruvate,phosphate phosphotransferase (MNXR4389_i), EC 2.7.9.1
   pyruvate + ATP + phosphate <-> H(+) + diphosphate(3-) + AMP + phosphoenolpyruvate  (intracellular)
   Genes: AMIS_51000

16. ATP:pyruvate 2-O-phosphotransferase (MNXR4545_i), EC 2.7.1.40
   pyruvate + ATP <-> H(+) + ADP + phosphoenolpyruvate  (intracellular)
   Genes: AMIS_15730 or AMIS_11330 or AMIS_36040 or AMIS_39750

17. ATP:pyruvate,water phosphotransferase (MNXR4414_i), EC 2.7.9.2
   H2O + pyruvate + ATP <-> 2 H(+) + AMP + phosphoenolpyruvate + phosphate  (intracellular)
   Genes: AMIS_36040 or AMIS_39750 or AMIS_15730

18. NTP:pyruvate O2-phosphotransferase (MNXR15015_i), EC 2.7.1.40
   pyruvate + ribonucleoside triphosphate <-> ribonucleoside diphosphate + phosphoenolpyruvate  (intracellular)
   Genes: AMIS_15730 or AMIS_36040 or AMIS_39750

19. ATP:oxaloacetate carboxy-lyase (transphosphorylating;phosphoenolpyruvate-forming) (MNXR4383_i), EC 4.1.1.49
   CO(2) + ADP + phosphoenolpyruvate <-> ATP + oxaloacetate  (intracellular)
   Genes: AMIS_74370 or AMIS_7460

20. (S)-Lactate:oxaloacetate oxidoreductase (MNXR6946_i), EC 1.1.99.7
   pyruvate + (S)-malate <-> (S)-lactate + oxaloacetate  (intracellular)
   Genes: AMIS_27210

21. (S)-Lactate:ferricytochrome-c 2-oxidoreductase (MNXR3190_i), EC 1.1.2.3
   2 H(+) + pyruvate + 2 ferrocytochrome c <-> (S)-lactate + 2 ferricytochrome c  (intracellular)
   Genes: AMIS_27210

22. (S)-Lactate:NAD+ oxidoreductase (MNXR3215_i), EC 1.1.1.27
   H(+) + NADH(2-) + pyruvate <-> (S)-lactate + NAD(+)  (intracellular)
   Genes: AMIS_27210

23. enzyme N6-(dihydrolipoyl)lysine:NAD+ oxidoreductase (MNXR60456_i), EC 1.8.1.4
   H(+) + NADH(2-) + Enzyme N6-(lipoyl)lysine <-> dihydrolipoylprotein + NAD(+)  (intracellular)
   Genes: AMIS_13890 or AMIS_25770 or AMIS_74540 or AMIS_13880 or AMIS_72780 or AMIS_75710 or AMIS_75720 or AMIS_13190 or AMIS_13170 or AMIS_33690 or AMIS_33700 or AMIS_33710 or AMIS_43120 or AMIS_760 or AMIS_770 or AMIS_780

24. acetaldehyde:NAD+ oxidoreductase (CoA-acetylating) (MNXR353_i), EC 1.2.1.10
   H(+) + NADH(2-) + acetyl-CoA(4-) <-> CoA + acetaldehyde + NAD(+)  (intracellular)
   Genes: AMIS_19110 or AMIS_7250

25. (S)-malate:NADP+ oxidoreductase (MNXR3468_i), EC 1.1.1.299, 1.1.1.82
   H(+) + oxaloacetate + NADPH <-> NADP(+) + (S)-malate  (intracellular)
   Genes: AMIS_33680

26. acetyl-CoA:glyoxylate C-acetyltransferase (thioester-hydrolysing, carboxymethyl-forming) (MNXR3388_i), EC 2.3.3.9, 4.1.3.2
   H2O + acetyl-CoA(4-) + glyoxylate <-> H(+) + CoA + (S)-malate  (intracellular)
   Genes: AMIS_52600 or AMIS_63770

27. diphosphate:acetate phosphotransferase (MNXR8294_i), EC 2.7.2.12
   acetyl phosphate(2-) + phosphate <-> diphosphate(3-) + acetate  (intracellular)
   Genes: AMIS_72810

28. Acetate:CoA ligase (ADP-forming) (MNXR9724_i), EC 6.2.1.13
   CoA + acetate + ATP <-> acetyl-CoA(4-) + ADP + phosphate  (intracellular)
   Genes: AMIS_25560 or AMIS_3110

29. acetyl-CoA:3-methyl-2-oxobutanoate C-acetyltransferase (thioester-hydrolysing, carboxymethyl-forming) (MNXR3135_i), EC 2.3.3.13, 4.1.3.12
   H2O + acetyl-CoA(4-) + 3-methyl-2-oxobutanoate <-> H(+) + CoA + (2S)-2-isopropylmalate(2-)  (intracellular)
   Genes: AMIS_40250 or AMIS_71130 or AMIS_78400

30. acetyl-CoA:phosphate acetyltransferase (MNXR4502_i), EC 2.3.1.8
   CoA + acetyl phosphate(2-) <-> acetyl-CoA(4-) + phosphate  (intracellular)
   Genes: AMIS_72800

31. Acetyl-CoA:formate C-acetyltransferase (MNXR4175_i), EC 1.97.1.4, 2.3.1.54
   CoA + pyruvate <-> acetyl-CoA(4-) + formate  (intracellular)
   Genes: AMIS_58960 or AMIS_13170 or AMIS_13890 or AMIS_25770 or AMIS_33690 or AMIS_33700 or AMIS_33710 or AMIS_43120 or AMIS_74540 or AMIS_760 or AMIS_770 or AMIS_780

32. Acetyl-CoA:carbon-dioxide ligase (ADP-forming) (MNXR358_i), EC 6.4.1.2
   H(+) + malonyl-CoA(5-) + ADP + phosphate <-> acetyl-CoA(4-) + ATP + bicarbonate  (intracellular)
   Genes: AMIS_250 or AMIS_74520

33. pyruvate:ferredoxin 2-oxidoreductase (CoA-acetylating) (MNXR56605_i), EC 1.2.7.-, 1.2.7.1
   H(+) + CO(2) + reduced ferredoxin + acetyl-CoA(4-) <-> CoA + oxidized ferredoxin + pyruvate  (intracellular)
   Genes: AMIS_13170 or AMIS_13890 or AMIS_25770 or AMIS_33690 or AMIS_33700 or AMIS_33710 or AMIS_43120 or AMIS_58960 or AMIS_74540 or AMIS_760 or AMIS_770 or AMIS_780

34. (R)-S-Lactoylglutathione methylglyoxal-lyase (isomerizing) (MNXR3231_i), EC 4.4.1.5
   methylglyoxal + glutathione <-> (R)-S-lactoylglutathionate(1-)  (intracellular)
   Genes: AMIS_34540

35. Succinate:ubiquinone oxidoreductase (MNXR35686_i), EC 1.3.5.1
   succinate(2-) + Ubiquinone <-> Ubiquinol + fumarate(2-)  (intracellular)
   Genes: AMIS_14840 or AMIS_14850 or AMIS_14860 or AMIS_73750 or AMIS_73760